One subsystem of KBase model GCF_000473995.1, a genome-scale metabolic model of Clostridium saccharobutylicum DSM 13864: 3 reactions and 3 genes.
The model file names no subsystems; reactions are grouped by the subsystem or pathway that their identifiers have in BiGG, VMH, KEGG or MetaCyc, so a group may be only a fragment of its pathway.

1. L-aspartate 1-carboxy-lyase (beta-alanine-forming), EC 4.1.1.11, 4.1.1.15
   L-Aspartate + H+ => CO2 + beta-Alanine  (cytosol)
   Genes: panD

2. 3-aminopropanal:NAD+ oxidoreductase, EC 1.2.1.-, 1.2.1.19, 1.2.1.3
   NADH + 2 H+ + beta-Alanine <=> H2O + NAD + 3-Aminopropanal  (cytosol)
   Genes: CLSA_RS07430

3. (R)-Pantoate:beta-alanine ligase (AMP-forming), EC 6.3.2.1
   ATP + beta-Alanine + Pantoate => PPi + AMP + 2 H+ + PAN  (cytosol)
   Genes: panC

Subsystem: beta-Alanine metabolism